# Nucleotide metabolism - Sinorhizobium meliloti SM11
KEGG pathway smx01232
Organism: Sinorhizobium meliloti SM11 (Prokaryotes > Bacteria > Alphaproteobacteria > Sinorhizobium)
Projected from a reference pathway through KEGG orthologs, so not all of it need apply to this organism.
Class: Pathway map

Guanine ribonucleotide biosynthesis, IMP => GDP,GTP (module M00050, complete in this genome):
1) IMP => Xanthosine 5'-phosphate. IMP + NAD+ + H2O <=> Xanthosine 5'-phosphate + NADH + H+ (R01130, EC 1.1.1.205). Catalysed by IMP dehydrogenase: guaB (SM11_chr0414).
2) Xanthosine 5'-phosphate => GMP. ATP + Xanthosine 5'-phosphate + Ammonia <=> AMP + Diphosphate + GMP (R01230, EC 6.3.5.2). Catalysed by GMP synthase (glutamine-hydrolysing): SM11_chr3265, guaA (SM11_chr3790). Alternatively: ATP + Xanthosine 5'-phosphate + L-Glutamine + H2O <=> AMP + Diphosphate + GMP + L-Glutamate (R01231, EC 6.3.5.2). Catalysed by GMP synthase (glutamine-hydrolysing): SM11_chr3265, guaA.
3) GMP <=> GDP. ATP + GMP <=> ADP + GDP (R00332, EC 2.7.4.8). Catalysed by guanylate kinase: gmk (SM11_chr2517).
4) GDP <=> GTP. ATP + GDP <=> ADP + GTP (R00330, EC 2.7.4.6). Catalysed by nucleoside-diphosphate kinase: ndk (SM11_chr2499).

Pyrimidine ribonucleotide biosynthesis, UMP => UDP/UTP,CDP/CTP (module M00052, complete in this genome):
1) UMP <=> UDP. ATP + UMP <=> ADP + UDP (R00158, EC 2.7.4.22). Catalysed by uridylate kinase: pyrH (SM11_chr2070).
2) UDP <=> UTP. ATP + UDP <=> ADP + UTP (R00156, EC 2.7.4.6). Catalysed by nucleoside-diphosphate kinase: ndk.
3) UTP => CTP. ATP + UTP + Ammonia <=> ADP + Orthophosphate + CTP (R00571, EC 6.3.4.2). Catalysed by CTP synthase: pyrG (SM11_chr2128). Alternatively: ATP + UTP + L-Glutamine + H2O <=> ADP + Orthophosphate + CTP + L-Glutamate (R00573, EC 6.3.4.2). Catalysed by CTP synthase: pyrG.
4) CTP <=> CDP. ATP + CDP <=> ADP + CTP (R00570, EC 2.7.4.6). Catalysed by nucleoside-diphosphate kinase: ndk.

Adenine ribonucleotide degradation, AMP => Urate (module M00958, complete in this genome):
1) AMP => IMP. Reaction R00181. No gene is listed for this step.
2) IMP => Inosine. IMP + H2O <=> Inosine + Orthophosphate (R01126, EC 3.1.3.5). Catalysed by 5'/3'-nucleotidase: surE (SM11_chr2034); 5'-nucleotidase / UDP-sugar diphosphatase: SM11_chr2967.
3) From the substrate of step 1: AMP => Adenosine. AMP + H2O <=> Adenosine + Orthophosphate (R00183, EC 3.1.3.5). Catalysed by 5'/3'-nucleotidase: surE; 5'-nucleotidase / UDP-sugar diphosphatase: SM11_chr2967.
4) Adenosine => Inosine. Adenosine + H2O <=> Inosine + Ammonia (R01560, EC 3.5.4.4). Catalysed by adenosine deaminase: add (SM11_chr3604); purine-nucleoside/S-methyl-5'-thioadenosine phosphorylase / adenosine deaminase: SM11_chr0836.
5) Inosine <=> Hypoxanthine. Inosine + Orthophosphate <=> Hypoxanthine + alpha-D-Ribose 1-phosphate (R01863, EC 2.4.2.1). Catalysed by purine-nucleoside phosphorylase: deoD (SM11_chr3601); purine-nucleoside/S-methyl-5'-thioadenosine phosphorylase / adenosine deaminase: SM11_chr0836.
6) Hypoxanthine => Xanthine. Hypoxanthine + NAD+ + H2O <=> Xanthine + NADH + H+ (R01768, EC 1.17.1.4). Catalysed by xanthine dehydrogenase molybdenum-binding subunit: SM11_pD1461; xanthine dehydrogenase YagR molybdenum-binding subunit: SM11_pC0029, SM11_pD0605, SM11_pD0682, SM11_pD1218; xanthine dehydrogenase YagS FAD-binding subunit: SM11_pC0030, SM11_pD0604, SM11_pD0683, SM11_pD1217; xanthine dehydrogenase small subunit: xdhA2 (SM11_pD0462), xdhA1 (SM11_pD0804); xanthine dehydrogenase large subunit: xdhB2 (SM11_pD0461), xdhB1 (SM11_pD0803); xanthine dehydrogenase YagT iron-sulfur-binding subunit: SM11_pC0031, SM11_pD0603, SM11_pD0684, SM11_pD1216.
7) Xanthine => Urate. Xanthine + NAD+ + H2O <=> Urate + NADH + H+ (R02103, EC 1.17.1.4). Catalysed by xanthine dehydrogenase molybdenum-binding subunit: SM11_pD1461; xanthine dehydrogenase YagR molybdenum-binding subunit: SM11_pC0029, SM11_pD0605, SM11_pD0682, SM11_pD1218; xanthine dehydrogenase YagS FAD-binding subunit: SM11_pC0030, SM11_pD0604, SM11_pD0683, SM11_pD1217; xanthine dehydrogenase small subunit: xdhA2, xdhA1; xanthine dehydrogenase large subunit: xdhB2, xdhB1; xanthine dehydrogenase YagT iron-sulfur-binding subunit: SM11_pC0031, SM11_pD0603, SM11_pD0684, SM11_pD1216.

Adenine ribonucleotide biosynthesis, IMP => ADP,ATP (module M00049, complete in this genome):
1) IMP => N6-(1,2-Dicarboxyethyl)-AMP. GTP + IMP + L-Aspartate <=> GDP + Orthophosphate + N6-(1,2-Dicarboxyethyl)-AMP (R01135, EC 6.3.4.4). Catalysed by adenylosuccinate synthase: purA (SM11_chr2891).
2) N6-(1,2-Dicarboxyethyl)-AMP => AMP. N6-(1,2-Dicarboxyethyl)-AMP <=> Fumarate + AMP (R01083, EC 4.3.2.2). Catalysed by adenylosuccinate lyase: purB (SM11_chr1640).
3) AMP <=> ADP. ATP + AMP <=> 2 ADP (R00127, EC 2.7.4.3). Catalysed by adenylate kinase: adk (SM11_chr2195).
4) ADP <=> ATP. ATP + NDP <=> ADP + Nucleoside triphosphate (R00331, EC 2.7.4.6). Catalysed by nucleoside-diphosphate kinase: ndk.

Guanine ribonucleotide degradation, GMP => Urate (module M00959, complete in this genome):
1) GMP => Guanosine. GMP + H2O <=> Guanosine + Orthophosphate (R01227, EC 3.1.3.5). Catalysed by 5'/3'-nucleotidase: surE; 5'-nucleotidase / UDP-sugar diphosphatase: SM11_chr2967.
2) Guanosine <=> Guanine. Guanosine + Orthophosphate <=> Guanine + alpha-D-Ribose 1-phosphate (R02147, EC 2.4.2.1). Catalysed by purine-nucleoside phosphorylase: deoD; purine-nucleoside/S-methyl-5'-thioadenosine phosphorylase / adenosine deaminase: SM11_chr0836.
3) Guanine => Xanthine. Guanine + H2O <=> Xanthine + Ammonia (R01676, EC 3.5.4.3). Catalysed by guanine deaminase: guaD2 (SM11_pD0457), guaD1 (SM11_pD0797).
4) Xanthine => Urate. Reaction R02103 (SM11_pD1461, SM11_pC0029, SM11_pD0605, SM11_pD0682, SM11_pD1218, SM11_pC0030, SM11_pD0604, SM11_pD0683, SM11_pD1217, xdhA2, xdhA1, xdhB2, xdhB1, SM11_pC0031, SM11_pD0603, SM11_pD0684, SM11_pD1216), as in step 7 of module M00958.

Deoxyribonucleotide biosynthesis, ADP/GDP/CDP/UDP => dATP/dGTP/dCTP/dUTP (module M00053, partly present):
1) ADP => dADP. dADP + Thioredoxin disulfide + H2O <=> Thioredoxin + ADP (R02017, EC 1.17.4.1). Catalysed by ribonucleoside-diphosphate reductase alpha chain: nrdJ (SM11_chr2010).
2) dADP <=> dATP. ATP + dADP <=> ADP + dATP (R01137, EC 2.7.4.6). Catalysed by nucleoside-diphosphate kinase: ndk.
3) New starting compound: GDP => dGDP. dGDP + Thioredoxin disulfide + H2O <=> GDP + Thioredoxin (R02019, EC 1.17.4.1). Catalysed by ribonucleoside-diphosphate reductase alpha chain: nrdJ.
4) dGDP <=> dGTP. ATP + dGDP <=> ADP + dGTP (R01857, EC 2.7.4.6). Catalysed by nucleoside-diphosphate kinase: ndk.
5) New starting compound: CDP => dCDP. dCDP + Thioredoxin disulfide + H2O <=> Thioredoxin + CDP (R02024, EC 1.17.4.1). Catalysed by ribonucleoside-diphosphate reductase alpha chain: nrdJ.
6) dCDP <=> dCTP. ATP + dCDP <=> ADP + dCTP (R02326, EC 2.7.4.6). Catalysed by nucleoside-diphosphate kinase: ndk.
7) New starting compound: UDP <=> dUDP. dUDP + Thioredoxin disulfide + H2O <=> Thioredoxin + UDP (R02018, EC 1.17.4.1). Catalysed by ribonucleoside-diphosphate reductase alpha chain: nrdJ.
8) dUDP <=> dUTP. ATP + dUDP <=> ADP + dUTP (R02331, EC 2.7.4.6). Catalysed by nucleoside-diphosphate kinase: ndk.

Pyrimidine deoxyribonucleotide biosynthesis, UDP => dTTP (module M00938, partly present):
1) UDP <=> dUDP. Reaction R02018 (nrdJ), as in step 7 of module M00053.
2) dUDP <=> dUTP. Reaction R02331 (ndk), as in step 8 of module M00053.
3) dUTP => dUMP. dUTP + H2O <=> dUMP + Diphosphate (R02100, EC 3.6.1.23). Catalysed by dUTP diphosphatase: dnaS (SM11_chr3822).
4) dUMP => dTMP. dUMP + 5,10-Methylenetetrahydrofolate <=> Dihydrofolate + dTMP (R02101, EC 2.1.1.45). Catalysed by thymidylate synthase: thyA (SM11_chr1191).
5) dTMP => dTDP. ATP + dTMP <=> ADP + dTDP (R02094, EC 2.7.4.9). Catalysed by dTMP kinase: tmk (SM11_chr1956).
6) dTDP <=> dTTP. ATP + dTDP <=> ADP + dTTP (R02093, EC 2.7.4.6). Catalysed by nucleoside-diphosphate kinase: ndk.

Further reactions:
- AMP => Adenine. AMP + H2O <=> Adenine + D-Ribose 5-phosphate (R00182, EC 3.2.2.4). Catalysed by AMP nucleosidase: amn (SM11_chr0706).
- Adenine <=> AMP. AMP + Diphosphate <=> Adenine + 5-Phospho-alpha-D-ribose 1-diphosphate (R00190, EC 2.4.2.7). Catalysed by adenine phosphoribosyltransferase: apt (SM11_chr0819).
- Adenine => Hypoxanthine. Adenine + H2O <=> Hypoxanthine + Ammonia (R01244, EC 3.5.4.2). Catalysed by adenine deaminase: adeC1 (SM11_chr2555), adeC4 (SM11_pC0700), adeC3 (SM11_pC0702), adeC2 (SM11_pD0812).
- Hypoxanthine => IMP. IMP + Diphosphate <=> Hypoxanthine + 5-Phospho-alpha-D-ribose 1-diphosphate (R01132, EC 2.4.2.8). Catalysed by hypoxanthine phosphoribosyltransferase: hpt (SM11_chr2815).
- dGTP => Deoxyguanosine. dGTP + H2O <=> Deoxyguanosine + Triphosphate (R01856, EC 3.1.5.1). Catalysed by dGTPase: SM11_chr2045.
- dGMP => Deoxyguanosine. dGMP + H2O <=> Deoxyguanosine + Orthophosphate (R01968, EC 3.1.3.5, 3.1.3.89). Catalysed by 5'/3'-nucleotidase: surE; 5'-nucleotidase: SM11_chr0768; 5'-nucleotidase / UDP-sugar diphosphatase: SM11_chr2967.
- Deoxyguanosine <=> Guanine. Deoxyguanosine + Orthophosphate <=> Guanine + 2-Deoxy-D-ribose 1-phosphate (R01969, EC 2.4.2.1). Catalysed by purine-nucleoside phosphorylase: deoD.
- Guanine => GMP. GMP + Diphosphate <=> Guanine + 5-Phospho-alpha-D-ribose 1-diphosphate (R01229, EC 2.4.2.22, 2.4.2.8). Catalysed by hypoxanthine phosphoribosyltransferase: hpt; xanthine phosphoribosyltransferase: gpt (SM11_chr1771).
- dGMP <=> dGDP. ATP + dGMP <=> ADP + dGDP (R02090, EC 2.7.4.8). Catalysed by guanylate kinase: gmk.
- Cytosine => Uracil. Cytosine + H2O <=> Uracil + Ammonia (R00974, EC 3.5.4.1). Catalysed by cytosine/creatinine deaminase: codA (SM11_pC0015), SM11_pD1465.
- Uracil => UMP. UMP + Diphosphate <=> Uracil + 5-Phospho-alpha-D-ribose 1-diphosphate (R00966, EC 2.4.2.9). Catalysed by uracil phosphoribosyltransferase: upp (SM11_chr3603).
- UMP => Uridine. UMP + H2O <=> Uridine + Orthophosphate (R00963, EC 3.1.3.5). Catalysed by 5'/3'-nucleotidase: surE; 5'-nucleotidase / UDP-sugar diphosphatase: SM11_chr2967.
- CMP => Cytidine. CMP + H2O <=> Cytidine + Orthophosphate (R00511, EC 3.1.3.5). Catalysed by 5'/3'-nucleotidase: surE; 5'-nucleotidase / UDP-sugar diphosphatase: SM11_chr2967.
- CMP <=> CDP. ATP + CMP <=> ADP + CDP (R00512, EC 2.7.4.25). Catalysed by CMP/dCMP kinase: cmk (SM11_chr3730).
- Cytidine => Uridine. Cytidine + H2O <=> Uridine + Ammonia (R01878, EC 3.5.4.5). Catalysed by cytidine deaminase: cdd (SM11_chr3600).
- dUMP => dUDP. ATP + dUMP <=> ADP + dUDP (R02098, EC 2.7.4.9). Catalysed by dTMP kinase: tmk.
- dUMP => Deoxyuridine. dUMP + H2O <=> Deoxyuridine + Orthophosphate (R02102, EC 3.1.3.5, 3.1.3.89). Catalysed by 5'/3'-nucleotidase: surE; 5'-nucleotidase: SM11_chr0768; 5'-nucleotidase / UDP-sugar diphosphatase: SM11_chr2967.
- Deoxyuridine => dUMP. ATP + Deoxyuridine <=> ADP + dUMP (R02099, EC 2.7.1.21). Catalysed by thymidine kinase: tdk (SM11_chr2547).
- dCMP => Deoxycytidine. dCMP + H2O <=> Deoxycytidine + Orthophosphate (R01664, EC 3.1.3.5, 3.1.3.89). Catalysed by 5'/3'-nucleotidase: surE; 5'-nucleotidase: SM11_chr0768; 5'-nucleotidase / UDP-sugar diphosphatase: SM11_chr2967.
- dCMP <=> dCDP. ATP + dCMP <=> ADP + dCDP (R01665, EC 2.7.4.25). Catalysed by CMP/dCMP kinase: cmk.
- Deoxycytidine => Deoxyuridine. Deoxycytidine + H2O <=> Deoxyuridine + Ammonia (R02485, EC 3.5.4.5). Catalysed by cytidine deaminase: cdd.
- dCTP => dUTP. dCTP + H2O <=> dUTP + Ammonia (R02325, EC 3.5.4.13). Catalysed by dCTP deaminase: dcd (SM11_chr0149).
- dTMP => Thymidine. dTMP + H2O <=> Thymidine + Orthophosphate (R01569, EC 3.1.3.5, 3.1.3.89). Catalysed by 5'/3'-nucleotidase: surE; 5'-nucleotidase: SM11_chr0768; 5'-nucleotidase / UDP-sugar diphosphatase: SM11_chr2967.
- Thymidine => dTMP. ATP + Thymidine <=> ADP + dTMP (R01567, EC 2.7.1.21). Catalysed by thymidine kinase: tdk.
- Thymidine <=> Thymine. Thymidine + Orthophosphate <=> Thymine + 2-Deoxy-D-ribose 1-phosphate (R01570, EC 2.4.2.4). Catalysed by thymidine phosphorylase: deoA (SM11_chr3602).
- dTTP => dTMP. dTTP + H2O <=> dTMP + Diphosphate (R11323, EC 3.6.1.9, 3.6.1.-). Catalysed by nucleoside triphosphate diphosphatase: mazG (SM11_chr2101); nucleoside triphosphate pyrophosphatase: maf (SM11_chr0224), SM11_chr3467.
- Adenosine <=> Adenine. Adenosine + Orthophosphate <=> Adenine + alpha-D-Ribose 1-phosphate (R01561, EC 2.4.2.1). Catalysed by purine-nucleoside phosphorylase: deoD; purine-nucleoside/S-methyl-5'-thioadenosine phosphorylase / adenosine deaminase: SM11_chr0836.
- Xanthine => Xanthosine 5'-phosphate. Xanthosine 5'-phosphate + Diphosphate <=> Xanthine + 5-Phospho-alpha-D-ribose 1-diphosphate (R02142, EC 2.4.2.22, 2.4.2.8). Catalysed by hypoxanthine phosphoribosyltransferase: hpt; xanthine phosphoribosyltransferase: gpt.
- Xanthosine 5'-phosphate => Xanthosine. Xanthosine 5'-phosphate + H2O <=> Xanthosine + Orthophosphate (R02719, EC 3.1.3.5). Catalysed by 5'/3'-nucleotidase: surE; 5'-nucleotidase / UDP-sugar diphosphatase: SM11_chr2967.
- Xanthosine <=> Xanthine. Xanthosine + Orthophosphate <=> Xanthine + alpha-D-Ribose 1-phosphate (R02297, EC 2.4.2.1). Catalysed by purine-nucleoside phosphorylase: deoD.
- ATP => AMP. ATP + H2O <=> AMP + Diphosphate (R00087, EC 3.6.1.9). Catalysed by nucleoside triphosphate diphosphatase: mazG.
- GTP => GMP. GTP + H2O <=> GMP + Diphosphate (R00426, EC 3.6.1.9). Catalysed by nucleoside triphosphate diphosphatase: mazG.
- UTP => UMP. UTP + H2O <=> UMP + Diphosphate (R00662, EC 3.6.1.9, 3.6.1.-). Catalysed by nucleoside triphosphate diphosphatase: mazG; nucleoside triphosphate pyrophosphatase: maf, SM11_chr3467.
- CTP => CMP. CTP + H2O <=> CMP + Diphosphate (R00515, EC 3.6.1.9, 3.6.1.-). Catalysed by nucleoside triphosphate diphosphatase: mazG; nucleoside triphosphate pyrophosphatase: maf, SM11_chr3467.
- XTP => Xanthosine 5'-phosphate. XTP + H2O <=> Xanthosine 5'-phosphate + Diphosphate (R02720, EC 3.6.1.66). Catalysed by XTP/dITP diphosphohydrolase: SM11_chr0007.
- dIDP <=> dITP. ATP + dIDP <=> ADP + dITP (R03530, EC 2.7.4.6). Catalysed by nucleoside-diphosphate kinase: ndk.
- dITP => 2'-Deoxyinosine 5'-phosphate. dITP + H2O <=> 2'-Deoxyinosine 5'-phosphate + Diphosphate (R03531, EC 3.6.1.66). Catalysed by XTP/dITP diphosphohydrolase: SM11_chr0007.
- 2'-Deoxyinosine 5'-phosphate => Deoxyinosine. 2'-Deoxyinosine 5'-phosphate + H2O <=> Deoxyinosine + Orthophosphate (R12958, EC 3.1.3.5, 3.1.3.89). Catalysed by 5'/3'-nucleotidase: surE; 5'-nucleotidase: SM11_chr0768; 5'-nucleotidase / UDP-sugar diphosphatase: SM11_chr2967.
- Deoxyinosine <=> Hypoxanthine. Deoxyinosine + Orthophosphate <=> Hypoxanthine + 2-Deoxy-D-ribose 1-phosphate (R02748, EC 2.4.2.1). Catalysed by purine-nucleoside phosphorylase: deoD.
- IDP <=> ITP. ATP + IDP <=> ADP + ITP (R00722, EC 2.7.4.6). Catalysed by nucleoside-diphosphate kinase: ndk.
- dAMP <=> dADP. ATP + dAMP <=> ADP + dADP (R01547, EC 2.7.4.3). Catalysed by adenylate kinase: adk.
- dAMP => Deoxyadenosine. dAMP + H2O <=> Deoxyadenosine + Orthophosphate (R02088, EC 3.1.3.5, 3.1.3.89). Catalysed by 5'/3'-nucleotidase: surE; 5'-nucleotidase: SM11_chr0768; 5'-nucleotidase / UDP-sugar diphosphatase: SM11_chr2967.
- Deoxyadenosine => Deoxyinosine. Deoxyadenosine + H2O <=> Deoxyinosine + Ammonia (R02556, EC 3.5.4.4). Catalysed by adenosine deaminase: add.
- Deoxyadenosine <=> Adenine. Deoxyadenosine + Orthophosphate <=> Adenine + 2-Deoxy-D-ribose 1-phosphate (R02557, EC 2.4.2.1). Catalysed by purine-nucleoside phosphorylase: deoD.

Modules complete in this genome:
- Adenine ribonucleotide biosynthesis, IMP => ADP,ATP (M00049)
- Guanine ribonucleotide biosynthesis, IMP => GDP,GTP (M00050)
- Pyrimidine ribonucleotide biosynthesis, UMP => UDP/UTP,CDP/CTP (M00052)
- Guanine ribonucleotide degradation, GMP => Urate (M00959)
- Adenine ribonucleotide degradation, AMP => Urate (M00958)
